Clostridium_acetobutylicum_ATCC_824_SEED_model (Waschina/gapseqEval): Reactions with no subsystem (part 1 of 2)
Organism: Clostridium acetobutylicum ATCC 824
206 reactions and 9 genes.

- H2O + 1-Acyl-sn-glycero-3-phosphoethanolamine hexadec-9-enoyl <=> H+ + Glycerophosphoethanolamine + hexadecenoate in the cytosol_0. Lysophospholipase L1 (2-acylglycerophosphoethanolamine, n-C16:1) (periplasm) (EC 3.1.1.5), encoded by fig|272562.61.peg.137.
- H2O + 2-Acyl-sn-glycero-3-phosphoethanolamine dodecanoyl <=> H+ + Glycerophosphoethanolamine + ddca in the cytosol_0. Lysophospholipase L2 (2-acylglycerophosphoethanolamine, n-C12:0) (EC 3.1.1.5), encoded by fig|272562.61.peg.137.
- H2O + L-2-Lysophosphatidylethanolamine <=> H+ + Glycerophosphoethanolamine + octadecenoate in the cytosol_0. Lysophospholipase L1 (2-acylglycerophosphoethanolamine, n-C18:1) (periplasm) (EC 3.1.1.5), encoded by fig|272562.61.peg.137.
- H2O + 2-Acyl-sn-glycero-3-phosphoethanolamine (n-C16:0) <=> H+ + Palmitate + Glycerophosphoethanolamine in the cytosol_0. Lysophospholipase L2 (2-acylglycerophosphoethanolamine, n-C16:0) (EC 3.1.1.5), encoded by fig|272562.61.peg.137.
- H2O + 1-hexadecanoyl-sn-glycerol 3-phosphate <=> 2 H+ + Glycerol-3-phosphate + Palmitate in the cytosol_0. Lysophospholipase L1 (2-acylglycerophosphotidate, n-C16:0) (periplasm) (EC 3.1.1.5), encoded by fig|272562.61.peg.137.
- H2O + 2-dodecanoyl-sn-glycerol 3-phosphate <=> 2 H+ + Glycerol-3-phosphate + ddca in the cytosol_0. Lysophospholipase L2 (2-acylglycerophosphotidate, n-C12:0) (EC 3.1.1.5), encoded by fig|272562.61.peg.137.
- H2O + 1-dodecanoyl-sn-glycerol 3-phosphate <=> H+ + Glycerol-3-phosphate + ddca in the cytosol_0. Lysophospholipase L1 (2-acylglycerophosphotidate, n-C12:0) (periplasm) (EC 3.1.1.5), encoded by fig|272562.61.peg.137.
- H2O + 2-octadec-11-enoyl-sn-glycerol 3-phosphate <=> 2 H+ + Glycerol-3-phosphate + octadecenoate in the cytosol_0. Lysophospholipase L2 (2-acylglycerophosphotidate, n-C18:1) (EC 3.1.1.5), encoded by fig|272562.61.peg.137.
- H2O + Glycerophosphoglycerol <=> H+ + Glycerol-3-phosphate + Glycerol in the cytosol_0. Glycerophosphodiester phosphodiesterase (Glycerophosphoglycerol) (EC 3.1.4.46), encoded by fig|272562.61.peg.16.
- H2O + 1-octadec-11-enoyl-sn-glycerol 3-phosphate <=> 2 H+ + Glycerol-3-phosphate + octadecenoate in the cytosol_0. Lysophospholipase L1 (2-acylglycerophosphotidate, n-C18:1) (periplasm) (EC 3.1.1.5), encoded by fig|272562.61.peg.137.
- H2O + 2-octadecanoyl-sn-glycerol 3-phosphate <=> 2 H+ + Glycerol-3-phosphate + ocdca in the cytosol_0. Lysophospholipase L2 (2-acylglycerophosphotidate, n-C18:0) (EC 3.1.1.5), encoded by fig|272562.61.peg.137.
- H2O + 1-octadecanoyl-sn-glycerol 3-phosphate <=> H+ + Glycerol-3-phosphate + ocdca in the cytosol_0. Lysophospholipase L1 (2-acylglycerophosphotidate, n-C18:0) (periplasm) (EC 3.1.1.5), encoded by fig|272562.61.peg.137.
- H2O + 2-hexadec-9-enoyl-sn-glycerol 3-phosphate <=> 2 H+ + Glycerol-3-phosphate + hexadecenoate in the cytosol_0. Lysophospholipase L2 (2-acylglycerophosphotidate, n-C16:1) (EC 3.1.1.5), encoded by fig|272562.61.peg.137.
- H2O + 2-hexadecanoyl-sn-glycerol 3-phosphate <=> 2 H+ + Glycerol-3-phosphate + Palmitate in the cytosol_0. Lysophospholipase L2 (2-acylglycerophosphotidate, n-C16:0) (EC 3.1.1.5), encoded by fig|272562.61.peg.137.
- H2O + 2-tetradecanoyl-sn-glycerol 3-phosphate <=> 2 H+ + Glycerol-3-phosphate + Myristic acid in the cytosol_0. Lysophospholipase L2 (2-acylglycerophosphotidate, n-C14:0) (EC 3.1.1.5), encoded by fig|272562.61.peg.137.
- H2O + 1-hexadec-9-enoyl-sn-glycerol 3-phosphate <=> 2 H+ + Glycerol-3-phosphate + hexadecenoate in the cytosol_0. Lysophospholipase L1 (2-acylglycerophosphotidate, n-C16:1) (periplasm) (EC 3.1.1.5), encoded by fig|272562.61.peg.137.
- H2O + 1-tetradecanoyl-sn-glycerol 3-phosphate <=> H+ + Glycerol-3-phosphate + Myristic acid in the cytosol_0. Lysophospholipase L1 (2-acylglycerophosphotidate, n-C14:0) (periplasm) (EC 3.1.1.5), encoded by fig|272562.61.peg.137.
- Glycerol-3-phosphate + CDP-1,2-diisoheptadecanoylglycerol => Diisoheptadecanoylphosphatidylglycerophosphate + CMP in the cytosol_0. isoheptadecanoyl-CDPdiacylglycerol:sn-glycerol-3-phosphate 3-phosphatidyltransferase (EC 2.7.8.5), encoded by unknown gene.
- H2O + Diisoheptadecanoylphosphatidylglycerophosphate => Diisoheptadecanoylphosphatidylglycerol + H+ + Phosphate in the cytosol_0. isoheptadecanoyl-Phosphatidylglycerophosphate phosphohydrolase (EC 3.1.3.27), encoded by unknown gene.
- 2 Diisoheptadecanoylphosphatidylglycerol => Glycerol + Isoheptadecanoylcardiolipin (B. subtilis) in the cytosol_0. isoheptadecanoyl-cardiolipin synthase, encoded by unknown gene.
- 0.267561 L-Alanine + 0.00793966 Siroheme + 0.186842 L-Threonine + 0.00180606 glycerol teichoic acid (n=45), linked, glucose substituted + 0.409331 Glycine + 0.00180606 Anteisoheptadecanoyllipoteichoic acid (n=24), linked, N-acetyl-D-glucosamine + 0.00180606 Anteisoheptadecanoyllipoteichoic acid (n=24), linked, glucose substituted + 0.00793966 Cl- + 0.323695 L-Lysine + 0.00793966 2-Demethylmenaquinone 8 + 0.00180606 glycerol teichoic acid (n=45), linked, unsubstituted + 0.00793966 Menaquinone 8 + 0.34746 L-Leucine + 0.00858713 Diisoheptadecanoylphosphatidylglycerol + 0.00180606 Anteisoheptadecanoyllipoteichoic acid (n=24), linked, D-alanine substituted + 0.00793966 Zn2+ + 0.00793966 Sulfate + 0.0083082 dGTP + 0.00180606 Bactoprenyl diphosphate + 0.00180606 Stearoyllipoteichoic acid (n=24), linked, D-alanine substituted + 0.00793966 Mg + 0.00858713 Isoheptadecanoylcardiolipin (B. subtilis) + 0.0819482 L-Histidine + 0.113498 L-Methionine + 0.0185705 TTP + 0.00858713 Diisoheptadecanoylphosphatidylethanolamine + 0.00793966 Co2+ + 0.0544956 L-Tryptophan + 0.00180606 Isoheptadecanoyllipoteichoic acid (n=24), linked, D-alanine substituted + 0.00793966 NAD + 0.00858713 phosphatidylethanolamine dioctadecanoyl + 0.0424026 GTP + 0.00793966 Ubiquinone-8 + 0.261005 L-Glutamine + 0.270429 L-Isoleucine + 0.00793966 TPP + 0.00793966 fe3 + 0.00180606 tcam + 0.00180606 Stearoyllipoteichoic acid (n=24), linked, glucose substituted + 0.00793966 K+ + 0.00793966 Riboflavin + 0.00180606 Isoheptadecanoyllipoteichoic acid (n=24), linked, unsubstituted + 0.307716 L-Valine + 0.00858713 Stearoylcardiolipin (B. subtilis) + 0.00180606 Stearoyllipoteichoic acid (n=24), linked, N-acetyl-D-glucosamine + 0.148326 L-Asparagine + 0.11104 L-Tyrosine + 0.0261242 CTP + 0.0083082 dCTP + 0.00793966 Calomide + 0.00793966 CoA + 0.00180606 Isoheptadecanoyllipoteichoic acid (n=24), linked, N-acetyl-D-glucosamine + 41.2914 ATP + 0.176189 L-Phenylalanine + 41.257 H+ + 0.00858713 Dianteisoheptadecanoylphosphatidylglycerol + 0.0282247 UTP + RNA transcription + 0.00180606 Anteisoheptadecanoyllipoteichoic acid (n=24), linked, unsubstituted + 0.00793966 Putrescine + DNA replication + 0.00793966 Spermidine + 0.0185705 dATP + 0.00793966 Cu2+ + 0.00793966 FAD + 0.00793966 Heme + 0.00793966 5-Methyltetrahydrofolate + Protein biosynthesis + 0.161028 L-Proline + 0.216753 L-Serine + 0.148326 L-Aspartate + 0.00793966 S-Adenosyl-L-methionine + 0.00793966 Fe2+ + 0.00858713 Dianteisoheptadecanoylphosphatidylethanolamine + 0.00793966 Ca2+ + 0.00793966 Mn2+ + 0.00793966 NADP + 0.00858713 Phosphatidylglycerol dioctadecanoyl + 0.193398 L-Arginine + 0.261005 L-Glutamate + 0.00180606 Stearoyllipoteichoic acid (n=24), linked, unsubstituted + 0.056954 L-Cysteine + 0.00793966 10-Formyltetrahydrofolate + 0.00793966 ACP + 0.00180606 glycerol teichoic acid (n=45), linked, D-ala substituted + 0.00793966 GSH + 0.00793966 Tetrahydrofolate + 0.00180606 Isoheptadecanoyllipoteichoic acid (n=24), linked, glucose substituted + 0.00858713 Anteisoheptadecanoylcardiolipin (B. subtilis) + 0.00180606 Peptidoglycan polymer (n subunits) + 0.00793966 Pyridoxal phosphate => 41.2491 Phosphate + 0.00722423 Peptidoglycan polymer (n-1 subunits) + 0.00793966 Cobinamide + 0.00793966 Dimethylbenzimidazole + Biomass + 41.257 ADP + 45.354 H2O + 0.00793966 apo-ACP + 0.184904 PPi in the cytosol_0. GramPositiveBiomass auto biomass, no gene assigned.
- Undecaprenyl-diphospho-N-acetylmuramoyl--N-acetylglucosamine-L-ala-D-glu-meso-2-6-diaminopimeloyl-D-ala-D-ala + Peptidoglycan polymer (n-1 subunits) <=> Bactoprenyl diphosphate + Peptidoglycan polymer (n subunits) in the cytosol_0. Peptidoglycan subunit synthesis, encoded by fig|272562.61.peg.79.
- Prenol-45n teichoic acid-glucose substituted + Peptidoglycan polymer (n-1 subunits) => Undecaprenylphosphate + H+ + glycerol teichoic acid (n=45), linked, glucose substituted in the cytosol_0. Teichoic acid (glucose substituted) export (EC 3.6.3.40), encoded by unknown gene.
- Prenol-45n teichoic acid + Peptidoglycan polymer (n-1 subunits) => H+ + Undecaprenylphosphate + glycerol teichoic acid (n=45), linked, unsubstituted in the cytosol_0. Teichoic acid (unsubstituted) export (EC 3.6.3.40), encoded by unknown gene.
- Prenol-45n teichoic acid-alanine substituted + Peptidoglycan polymer (n-1 subunits) => glycerol teichoic acid (n=45), linked, D-ala substituted + H+ + Undecaprenylphosphate in the cytosol_0. Teichoic acid (D-alanine substituted) export (EC 3.6.3.40), encoded by unknown gene.
- fa11coa + Glycerol-3-phosphate => CoA + 1-isoheptadecanoyl-sn-glycerol 3-phosphate in the cytosol_0. isoheptadecanoyl-glycerol-3-phosphate O-acyltransferase (EC 2.3.1.15), encoded by unknown gene.
- 1-isoheptadecanoyl-sn-glycerol 3-phosphate + fa11coa => CoA + 1,2-diisoheptadecanoyl-sn-glycerol 3-phosphate + H+ in the cytosol_0. isoheptadecanoyl-1-acylglycerol-3-phosphate O-acyltransferase (EC 2.3.1.51), encoded by unknown gene.
- CTP + 1,2-diisoheptadecanoyl-sn-glycerol 3-phosphate => PPi + H+ + CDP-1,2-diisoheptadecanoylglycerol in the cytosol_0. isoheptadecanoyl-phosphatidate cytidylyltransferase (EC 2.7.7.41), encoded by unknown gene.
- CDP-1,2-diisoheptadecanoylglycerol + L-Serine => 2 H+ + Diisoheptadecanoylphosphatidylserine + CMP in the cytosol_0. isoheptadecanoyl-CDPdiacylglycerol-serine O-phosphatidyltransferase (EC 2.7.8.8), encoded by unknown gene.
- Diisoheptadecanoylphosphatidylserine + 2 H+ => Diisoheptadecanoylphosphatidylethanolamine + CO2 in the cytosol_0. isoheptadecanoyl-phosphatidylserine decarboxylase (EC 4.1.1.65), encoded by unknown gene.
- 1,2-diisoheptadecanoyl-sn-glycerol 3-phosphate + ADP => 1,2-Diisoheptadecanoyl-sn-glycerol + ATP in the cytosol_0. isoheptadecanoyl-Diacylglycerol kinase (EC 2.7.1.107), encoded by unknown gene.
- 1,2-Diisoheptadecanoyl-sn-glycerol + UDP-glucose => Monoglucosyl-1,2 diisoheptadecanoylglycerol + UDP in the cytosol_0. isoheptadecanoyl-UDP-glucosyltransferase (monoglucosyl), encoded by unknown gene.
- UDP-glucose + Monoglucosyl-1,2 diisoheptadecanoylglycerol => UDP + Diglucosyl-1,2 diisoheptadecanoylglycerol in the cytosol_0. isoheptadecanoyl-UDP-glucosyltransferase (diglucosyl), encoded by unknown gene.
- Diglucosyl-1,2 diisoheptadecanoylglycerol + 24 CDPglycerol => 24 H+ + Isoheptadecanoyllipoteichoic acid (n=24), linked, unsubstituted + 24 CMP in the cytosol_0. isoheptadecanoyl-lipoteichoic acid synthesis (n=24), linked, unsubstituted (EC 2.7.8.12), encoded by unknown gene.
- Isoheptadecanoyllipoteichoic acid (n=24), linked, unsubstituted + 24 UDP-glucose => Isoheptadecanoyllipoteichoic acid (n=24), linked, glucose substituted + 24 UDP in the cytosol_0. isoheptadecanoyl-lipoteichoic acid synthesis (n=24), linked, glucose substituted (EC 2.4.1.52), encoded by unknown gene.
- Isoheptadecanoyllipoteichoic acid (n=24), linked, unsubstituted + 24 UDP-N-acetylglucosamine => 24 UDP + Isoheptadecanoyllipoteichoic acid (n=24), linked, N-acetyl-D-glucosamine in the cytosol_0. isoheptadecanoyl-lipoteichoic acid synthesis (n=24), linked, N-acetylglucosamine substituted (EC 2.7.8.-), encoded by unknown gene.
- 24 ATP + Isoheptadecanoyllipoteichoic acid (n=24), linked, unsubstituted + 24 D-Alanine => 24 PPi + Isoheptadecanoyllipoteichoic acid (n=24), linked, D-alanine substituted + 48 H+ + 24 AMP in the cytosol_0. isoheptadecanoyl-lipoteichoic acid synthesis (n=24), unlinked, D-alanine substituted, encoded by unknown gene.
- Glycerol-3-phosphate + CDP-1,2-dianteisoheptadecanoylglycerol => Dianteisoheptadecanoylphosphatidylglycerophosphate + CMP in the cytosol_0. anteisoheptadecanoyl-CDPdiacylglycerol:sn-glycerol-3-phosphate 3-phosphatidyltransferase (EC 2.7.8.5), encoded by unknown gene.
- Dianteisoheptadecanoylphosphatidylglycerophosphate + H2O => Phosphate + Dianteisoheptadecanoylphosphatidylglycerol + H+ in the cytosol_0. anteisoheptadecanoyl-Phosphatidylglycerophosphate phosphohydrolase (EC 3.1.3.27), encoded by unknown gene.
- 2 Dianteisoheptadecanoylphosphatidylglycerol => Glycerol + Anteisoheptadecanoylcardiolipin (B. subtilis) in the cytosol_0. anteisoheptadecanoyl-cardiolipin synthase, encoded by unknown gene.
- fa12coa + Glycerol-3-phosphate => CoA + 1-anteisoheptadecanoyl-sn-glycerol 3-phosphate in the cytosol_0. anteisoheptadecanoyl-glycerol-3-phosphate O-acyltransferase (EC 2.3.1.15), encoded by unknown gene.
- 1-anteisoheptadecanoyl-sn-glycerol 3-phosphate + fa12coa => H+ + CoA + 1,2-dianteisoheptadecanoyl-sn-glycerol 3-phosphate in the cytosol_0. anteisoheptadecanoyl-1-acylglycerol-3-phosphate O-acyltransferase (EC 2.3.1.51), encoded by unknown gene.
- 1,2-dianteisoheptadecanoyl-sn-glycerol 3-phosphate + ADP => ATP + 1,2-Dianteisoheptadecanoyl-sn-glycerol in the cytosol_0. anteisoheptadecanoyl-Diacylglycerol kinase (EC 2.7.1.107), encoded by unknown gene.
- 1,2-Dianteisoheptadecanoyl-sn-glycerol + UDP-glucose => Monoglucosyl-1,2 dianteisoheptadecanoylglycerol + UDP in the cytosol_0. anteisoheptadecanoyl-UDP-glucosyltransferase (monoglucosyl), encoded by unknown gene.
- UDP-glucose + Monoglucosyl-1,2 dianteisoheptadecanoylglycerol => Diglucosyl-1,2 dianteisoheptadecanoylglycerol + UDP in the cytosol_0. anteisoheptadecanoyl-UDP-glucosyltransferase (diglucosyl), encoded by unknown gene.
- 24 CDPglycerol + Diglucosyl-1,2 dianteisoheptadecanoylglycerol => 24 CMP + 24 H+ + Anteisoheptadecanoyllipoteichoic acid (n=24), linked, unsubstituted in the cytosol_0. anteisoheptadecanoyl-lipoteichoic acid synthesis (n=24), linked, unsubstituted (EC 2.7.8.12), encoded by unknown gene.
- 24 D-Alanine + Anteisoheptadecanoyllipoteichoic acid (n=24), linked, unsubstituted + 24 ATP => 24 AMP + 48 H+ + Anteisoheptadecanoyllipoteichoic acid (n=24), linked, D-alanine substituted + 24 PPi in the cytosol_0. anteisoheptadecanoyl-lipoteichoic acid synthesis (n=24), unlinked, D-alanine substituted, encoded by unknown gene.
- Anteisoheptadecanoyllipoteichoic acid (n=24), linked, unsubstituted + 24 UDP-glucose => 24 UDP + Anteisoheptadecanoyllipoteichoic acid (n=24), linked, glucose substituted in the cytosol_0. anteisoheptadecanoyl-lipoteichoic acid synthesis (n=24), linked, glucose substituted (EC 2.4.1.52), encoded by unknown gene.
- 24 UDP-N-acetylglucosamine + Anteisoheptadecanoyllipoteichoic acid (n=24), linked, unsubstituted => Anteisoheptadecanoyllipoteichoic acid (n=24), linked, N-acetyl-D-glucosamine + 24 UDP in the cytosol_0. anteisoheptadecanoyl-lipoteichoic acid synthesis (n=24), linked, N-acetylglucosamine substituted (EC 2.7.8.-), encoded by unknown gene.
- 1,2-dianteisoheptadecanoyl-sn-glycerol 3-phosphate + CTP => H+ + CDP-1,2-dianteisoheptadecanoylglycerol + PPi in the cytosol_0. anteisoheptadecanoyl-phosphatidate cytidylyltransferase (EC 2.7.7.41), encoded by unknown gene.
- CDP-1,2-dianteisoheptadecanoylglycerol + L-Serine => 2 H+ + Dianteisoheptadecanoylphosphatidylserine + CMP in the cytosol_0. anteisoheptadecanoyl-CDPdiacylglycerol-serine O-phosphatidyltransferase (EC 2.7.8.8), encoded by unknown gene.
- 2 H+ + Dianteisoheptadecanoylphosphatidylserine => CO2 + Dianteisoheptadecanoylphosphatidylethanolamine in the cytosol_0. anteisoheptadecanoyl-phosphatidylserine decarboxylase (EC 4.1.1.65), encoded by unknown gene.
- H2O + 2-Acyl-sn-glycero-3-phosphoethanolamine tetradecanoyl <=> H+ + Glycerophosphoethanolamine + Myristic acid in the cytosol_0. Lysophospholipase L2 (2-acylglycerophosphoethanolamine, n-C14:0) (EC 3.1.1.5), encoded by fig|272562.61.peg.137.
- H2O + 2-Acyl-sn-glycero-3-phosphoethanolamine octadec-11-enoyl <=> H+ + Glycerophosphoethanolamine + octadecenoate in the cytosol_0. Lysophospholipase L2 (2-acylglycerophosphoethanolamine, n-C18:1) (EC 3.1.1.5), encoded by fig|272562.61.peg.137.
- H2O + 2-Acyl-sn-glycero-3-phosphoethanolamine (n-C18:0) <=> H+ + Glycerophosphoethanolamine + ocdca in the cytosol_0. Lysophospholipase L2 (2-acylglycerophosphoethanolamine, n-C18:0) (EC 3.1.1.5), encoded by fig|272562.61.peg.137.
- H2O + 1-Acyl-sn-glycero-3-phosphoethanolamine tetradecanoyl <=> H+ + Glycerophosphoethanolamine + Myristic acid in the cytosol_0. Lysophospholipase L1 (2-acylglycerophosphoethanolamine, n-C14:0) (periplasm) (EC 3.1.1.5), encoded by fig|272562.61.peg.137.
- H2O + 1-Acyl-sn-glycero-3-phosphoethanolamine dodecanoyl <=> H+ + Glycerophosphoethanolamine + ddca in the cytosol_0. Lysophospholipase L1 (2-acylglycerophosphoethanolamine, n-C12:0) (periplasm) (EC 3.1.1.5), encoded by fig|272562.61.peg.137.
- H2O + 1-Acyl-sn-glycero-3-phosphoethanolamine hexadecanoyl <=> H+ + Palmitate + Glycerophosphoethanolamine in the cytosol_0. Lysophospholipase L1 (2-acylglycerophosphoethanolamine, n-C16:0) (periplasm) (EC 3.1.1.5), encoded by fig|272562.61.peg.137.
- H2O + 1-Acyl-sn-glycero-3-phosphoglycerol hexadecanoyl <=> H+ + Palmitate + Glycerophosphoglycerol in the cytosol_0. Lysophospholipase L1 (2-acylglycerophosphoglycerol, n-C16:0) (periplasm) (EC 3.1.1.5), encoded by fig|272562.61.peg.137.
- H2O + 2-Acyl-sn-glycero-3-phosphoglycerol hexadecanoyl <=> H+ + Palmitate + Glycerophosphoglycerol in the cytosol_0. Lysophospholipase L2 (2-acylglycerophosphoglycerol, n-C16:0) (EC 3.1.1.5), encoded by fig|272562.61.peg.137.
- H2O + 1-Acyl-sn-glycero-3-phosphoglycerol hexadec-9-enoyl <=> H+ + Glycerophosphoglycerol + hexadecenoate in the cytosol_0. Lysophospholipase L1 (2-acylglycerophosphoglycerol, n-C16:1) (periplasm) (EC 3.1.1.5), encoded by fig|272562.61.peg.137.
- H2O + 2-Acyl-sn-glycero-3-phosphoglycerol dodecanoyl <=> H+ + ddca + Glycerophosphoglycerol in the cytosol_0. Lysophospholipase L2 (2-acylglycerophosphoglycerol, n-C12:0) (EC 3.1.1.5), encoded by fig|272562.61.peg.137.
- H2O + 1-Acyl-sn-glycero-3-phosphoglycerol dodecanoyl <=> H+ + ddca + Glycerophosphoglycerol in the cytosol_0. Lysophospholipase L1 (2-acylglycerophosphoglycerol, n-C12:0) (periplasm) (EC 3.1.1.5), encoded by fig|272562.61.peg.137.
- H2O + 1-Acyl-sn-glycero-3-phosphoglycerol octadecanoyl <=> H+ + ocdca + Glycerophosphoglycerol in the cytosol_0. Lysophospholipase L1 (2-acylglycerophosphoglycerol, n-C18:0) (periplasm) (EC 3.1.1.5), encoded by fig|272562.61.peg.137.
- H2O + 2-Acyl-sn-glycero-3-phosphoglycerol octadecanoyl <=> H+ + ocdca + Glycerophosphoglycerol in the cytosol_0. Lysophospholipase L2 (2-acylglycerophosphoglycerol, n-C18:0) (EC 3.1.1.5), encoded by fig|272562.61.peg.137.
- 2-octadecanoyl-sn-glycerol 3-phosphate + H+ + ocdca => 1,2-dioctadecanoyl-sn-glycerol 3-phosphate + H2O in the cytosol_0. Phospholipase A1 (phosphatidate, n-C18:0) (periplasm) (EC 3.1.1.32), encoded by unknown gene.
- ADP + 1,2-dioctadecanoyl-sn-glycerol 3-phosphate => 1,2-Diacyl-sn-glycerol dioctadecanoyl + ATP in the cytosol_0. diacylglycerol kinase (n-C18:0) (EC 2.7.1.107), encoded by unknown gene.
- UDP-glucose + 1,2-Diacyl-sn-glycerol dioctadecanoyl => Monoglucosyl-1,2 distearoylglycerol + UDP in the cytosol_0. stearoyl-UDP-glucosyltransferase (monoglucosyl), encoded by unknown gene.
- UDP-glucose + Monoglucosyl-1,2 distearoylglycerol => Diglucosyl-1,2 distearoylglycerol + UDP in the cytosol_0. stearoyl-UDP-glucosyltransferase (diglucosyl), encoded by unknown gene.
- 24 CDPglycerol + Diglucosyl-1,2 distearoylglycerol => 24 H+ + Stearoyllipoteichoic acid (n=24), linked, unsubstituted + 24 CMP in the cytosol_0. stearoyl-lipoteichoic acid synthesis (n=24), linked, unsubstituted (EC 2.7.8.12), encoded by unknown gene.
- Stearoyllipoteichoic acid (n=24), linked, unsubstituted + 24 UDP-glucose => Stearoyllipoteichoic acid (n=24), linked, glucose substituted + 24 UDP in the cytosol_0. stearoyl-lipoteichoic acid synthesis (n=24), linked, glucose substituted (EC 2.4.1.52), encoded by unknown gene.
- Stearoyllipoteichoic acid (n=24), linked, unsubstituted + 24 ATP + 24 D-Alanine => Stearoyllipoteichoic acid (n=24), linked, D-alanine substituted + 24 PPi + 48 H+ + 24 AMP in the cytosol_0. stearoyl-lipoteichoic acid synthesis (n=24), unlinked, D-alanine substituted, encoded by unknown gene.
- 24 UDP-N-acetylglucosamine + Stearoyllipoteichoic acid (n=24), linked, unsubstituted => Stearoyllipoteichoic acid (n=24), linked, N-acetyl-D-glucosamine + 24 UDP in the cytosol_0. stearoyl-lipoteichoic acid synthesis (n=24), linked, N-acetylglucosamine substituted (EC 2.7.8.-), encoded by unknown gene.
- L-2-Lysophosphatidylethanolamine + ocdca + 3 H+ => phosphatidylethanolamine dioctadecanoyl + H2O in the cytosol_0. Phospholipase A2 (phosphatidylethanolamine, n-C18:0) (periplasm) (EC 3.1.1.4), encoded by unknown gene.
- ocdca + 1-Acyl-sn-glycero-3-phosphoglycerol octadecanoyl + H+ => H2O + Phosphatidylglycerol dioctadecanoyl in the cytosol_0. Phospholipase A2 (phosphatidylglycerol, n-C18:0) (periplasm) (EC 3.1.1.4), encoded by unknown gene.
- 2 Phosphatidylglycerol dioctadecanoyl => Glycerol + Stearoylcardiolipin (B. subtilis) in the cytosol_0. stearoyl-cardiolipin synthase, encoded by unknown gene.
- H2O + 1-Acyl-sn-glycero-3-phosphoglycerol tetradec-7-enoyl <=> H+ + Glycerophosphoglycerol + tetradecenoate in the cytosol_0. Lysophospholipase L1 (2-acylglycerophosphoglycerol, n-C14:1) (periplasm) (EC 3.1.1.5), encoded by fig|272562.61.peg.137.
- H2O + 2-Acyl-sn-glycero-3-phosphoglycerol tetradecanoyl <=> H+ + Glycerophosphoglycerol + Myristic acid in the cytosol_0. Lysophospholipase L2 (2-acylglycerophosphoglycerol, n-C14:0) (EC 3.1.1.5), encoded by fig|272562.61.peg.137.
- H2O + 2-Acyl-sn-glycero-3-phosphoglycerol octadec-11-enoyl <=> H+ + Glycerophosphoglycerol + octadecenoate in the cytosol_0. Lysophospholipase L2 (2-acylglycerophosphoglycerol, n-C18:1) (EC 3.1.1.5), encoded by fig|272562.61.peg.137.
- H2O + 1-Acyl-sn-glycero-3-phosphoglycerol tetradecanoyl <=> H+ + Glycerophosphoglycerol + Myristic acid in the cytosol_0. Lysophospholipase L1 (2-acylglycerophosphoglycerol, n-C14:0) (periplasm) (EC 3.1.1.5), encoded by fig|272562.61.peg.137.
- H2O + 1-Acyl-sn-glycero-3-phosphoglycerol octadec-11-enoyl <=> H+ + Glycerophosphoglycerol + octadecenoate in the cytosol_0. Lysophospholipase L1 (2-acylglycerophosphoglycerol, n-C18:1) (periplasm) (EC 3.1.1.5), encoded by fig|272562.61.peg.137.
- H2O + 2-Acyl-sn-glycero-3-phosphoglycerol hexadec-9-enoyl <=> H+ + Glycerophosphoglycerol + hexadecenoate in the cytosol_0. Lysophospholipase L2 (2-acylglycerophosphoglycerol, n-C16:1) (EC 3.1.1.5), encoded by fig|272562.61.peg.137.
- H2O + 2-Acyl-sn-glycero-3-phosphoethanolamine hexadec-9-enoyl <=> H+ + Glycerophosphoethanolamine + hexadecenoate in the cytosol_0. Lysophospholipase L2 (2-acylglycerophosphoethanolamine, n-C16:1) (EC 3.1.1.5), encoded by fig|272562.61.peg.137.
- H2O + 1-Acyl-sn-glycero-3-phosphoethanolamine tetradec-7-enoyl <=> H+ + Glycerophosphoethanolamine + tetradecenoate in the cytosol_0. Lysophospholipase L1 (2-acylglycerophosphoethanolamine, n-C14:1) (periplasm) (EC 3.1.1.5), encoded by fig|272562.61.peg.137.
- H2O + Deoxylimonate <=> H+ + Deoxylimononic acid D-ring-lactone in the cytosol_0. Deoxylimonate A-ring-lactonohydrolase (EC 3.1.1.46), encoded by fig|272562.61.peg.137.